Pathway: Carbon metabolism - Polistes fuscatus (common paper wasp)
KEGG pathway pfuc01200
Organism: Polistes fuscatus (common paper wasp) (Eukaryotes > Animals > Insects > Hymenoptera)
Projected from a reference pathway through KEGG orthologs, so not all of it need apply to this organism.
Class: Pathway map

Carbon metabolism is the most basic aspect of life. This map presents an overall view of central carbon metabolism, where the number of carbons is shown for each compound denoted by a circle, excluding a cofactor (CoA, CoM, THF, or THMPT) that is replaced by an asterisk. The map contains carbon utilization pathways of glycolysis (map00010), pentose phosphate pathway (map00030), and citrate cycle (map00020), and six known carbon fixation pathways (map00710 and map00720) as well as some pathways of methane metabolism (map00680). The six carbon fixation pathways are: (1) reductive pentose phosphate cycle (Calvin cycle) in plants and cyanobacteria that perform oxygenic photosynthesis, (2) reductive citrate cycle in photosynthetic green sulfur bacteria and some chemolithoautotrophs, (3) 3-hydroxypropionate bi-cycle in photosynthetic green nonsulfur bacteria, two variants of 4-hydroxybutyrate pathways in Crenarchaeota called (4) hydroxypropionate-hydroxybutyrate cycle and (5) dicarboxylate-hydroxybutyrate cycle, and (6) reductive acetyl-CoA pathway in methanogenic bacteria.

Pentose phosphate pathway (Pentose phosphate cycle) (module M00004, complete in this genome)
(1) beta-D-Glucose 6-phosphate => D-Glucono-1,5-lactone 6-phosphate. beta-D-Glucose 6-phosphate + NADP+ <=> D-Glucono-1,5-lactone 6-phosphate + NADPH + H+ (R02736, EC 1.1.1.363, 1.1.1.49). Catalysed by glucose-6-phosphate 1-dehydrogenase: Zw (122518407). Alternatively: beta-D-Glucose 6-phosphate + NAD+ <=> D-Glucono-1,5-lactone 6-phosphate + NADH + H+ (R10907, EC 1.1.1.363). Catalysed by glucose-6-phosphate 1-dehydrogenase: Zw.
(2) D-Glucono-1,5-lactone 6-phosphate => 6-Phospho-D-gluconate. D-Glucono-1,5-lactone 6-phosphate + H2O <=> 6-Phospho-D-gluconate (R02035, EC 3.1.1.31). Catalysed by 6-phosphogluconolactonase: Pgls (122513153).
(3) 6-Phospho-D-gluconate => D-Ribulose 5-phosphate. 6-Phospho-D-gluconate + NADP+ <=> D-Ribulose 5-phosphate + CO2 + NADPH + H+ (R01528, EC 1.1.1.44). Catalysed by 6-phosphogluconate dehydrogenase: Pgd (122525220). Alternatively: 6-Phospho-D-gluconate + NAD+ <=> D-Ribulose 5-phosphate + CO2 + NADH + H+ (R10221, EC 1.1.1.343). Catalysed by 6-phosphogluconate dehydrogenase: Pgd.
(4) D-Ribulose 5-phosphate <=> D-Xylulose 5-phosphate (R01529, EC 5.1.3.1). Catalysed by ribulose-phosphate 3-epimerase: Rpe (122521474).
(5) From the product of step 3: D-Ribulose 5-phosphate <=> D-Ribose 5-phosphate. D-Ribose 5-phosphate <=> D-Ribulose 5-phosphate (R01056, EC 5.3.1.6). Catalysed by ribose 5-phosphate isomerase A: Rpi (122520978).
(6) D-Ribose 5-phosphate + D-Xylulose 5-phosphate <=> Sedoheptulose 7-phosphate + D-Glyceraldehyde 3-phosphate. Sedoheptulose 7-phosphate + D-Glyceraldehyde 3-phosphate <=> D-Ribose 5-phosphate + D-Xylulose 5-phosphate (R01641, EC 2.2.1.1). Catalysed by transketolase: 122523818.
(7) Sedoheptulose 7-phosphate + D-Glyceraldehyde 3-phosphate <=> D-Erythrose 4-phosphate + D-Fructose 6-phosphate (R08575, EC 2.2.1.2). Catalysed by transaldolase: Taldo (122526137).
(8) D-Erythrose 4-phosphate + D-Xylulose 5-phosphate <=> D-Fructose 6-phosphate + D-Glyceraldehyde 3-phosphate. D-Fructose 6-phosphate + D-Glyceraldehyde 3-phosphate <=> D-Erythrose 4-phosphate + D-Xylulose 5-phosphate (R01067, EC 2.2.1.1). Catalysed by transketolase: 122523818.
(9) D-Fructose 6-phosphate <=> alpha-D-Glucose 6-phosphate. alpha-D-Glucose 6-phosphate <=> D-Fructose 6-phosphate (R13199, EC 5.3.1.9). Catalysed by glucose-6-phosphate isomerase: Pgi (122513435).
(10) alpha-D-Glucose 6-phosphate <=> beta-D-Glucose 6-phosphate (R02739, EC 5.3.1.9). Catalysed by glucose-6-phosphate isomerase: Pgi.

Glycolysis (Embden-Meyerhof pathway), glucose => pyruvate (module M00001, complete in this genome)
(1) alpha-D-Glucose => alpha-D-Glucose 6-phosphate. ATP + alpha-D-Glucose <=> ADP + alpha-D-Glucose 6-phosphate (R01786, EC 2.7.1.1). Catalysed by hexokinase: 122519897, Hex-A (122520639). Alternatively: alpha-D-Glucose + ADP <=> alpha-D-Glucose 6-phosphate + AMP (R09085, EC 2.7.1.147). Catalysed by ADP-dependent glucokinase: 122517045.
(2) alpha-D-Glucose 6-phosphate <=> D-Fructose 6-phosphate. Reaction R13199 (Pgi), as in step 9 of module M00004.
(3) D-Fructose 6-phosphate => D-Fructose 1,6-bisphosphate. ATP + D-Fructose 6-phosphate <=> ADP + D-Fructose 1,6-bisphosphate (R00756, EC 2.7.1.11). Catalysed by 6-phosphofructokinase 1: Pfk (122518131).
(4) D-Fructose 1,6-bisphosphate <=> Glycerone phosphate + D-Glyceraldehyde 3-phosphate (R01068, EC 4.1.2.13). Catalysed by fructose-bisphosphate aldolase, class I: 122515003, 122516148, 122519263, Ald1 (122519991), 122521744, 122524557.
(5) Glycerone phosphate <=> D-Glyceraldehyde 3-phosphate. D-Glyceraldehyde 3-phosphate <=> Glycerone phosphate (R01015, EC 5.3.1.1). Catalysed by triosephosphate isomerase (TIM): Tpi (122525541).
(6) D-Glyceraldehyde 3-phosphate <=> 3-Phospho-D-glyceroyl phosphate. D-Glyceraldehyde 3-phosphate + Orthophosphate + NAD+ <=> 3-Phospho-D-glyceroyl phosphate + NADH + H+ (R01061, EC 1.2.1.12). Catalysed by glyceraldehyde 3-phosphate dehydrogenase (phosphorylating): 122523302, 122523389.
(7) 3-Phospho-D-glyceroyl phosphate <=> 3-Phospho-D-glycerate. ATP + 3-Phospho-D-glycerate <=> ADP + 3-Phospho-D-glyceroyl phosphate (R01512, EC 2.7.2.3). Catalysed by phosphoglycerate kinase: Pgk (122519595).
(8) 3-Phospho-D-glycerate <=> 2-Phospho-D-glycerate. 2-Phospho-D-glycerate <=> 3-Phospho-D-glycerate (R01518, EC 5.4.2.11). Catalysed by 2,3-bisphosphoglycerate-dependent phosphoglycerate mutase: Pglym78 (122515124).
(9) 2-Phospho-D-glycerate <=> Phosphoenolpyruvate. 2-Phospho-D-glycerate <=> Phosphoenolpyruvate + H2O (R00658, EC 4.2.1.11). Catalysed by enolase 1/2/3: Eno (122518441), 122524149.
(10) Phosphoenolpyruvate => Pyruvate. ATP + Pyruvate <=> ADP + Phosphoenolpyruvate (R00200, EC 2.7.1.40). Catalysed by pyruvate kinase: 122522363, 122522368.

Citrate cycle (TCA cycle, Krebs cycle) (module M00009, complete in this genome)
(1) Acetyl-CoA + Oxaloacetate <=> Citrate. Citrate + CoA <=> Acetyl-CoA + H2O + Oxaloacetate (R00351, EC 2.3.3.1). Catalysed by citrate synthase: 122519262, kdn (122525044).
(2) Citrate => Isocitrate. Citrate <=> cis-Aconitate + H2O (R01325, EC 4.2.1.3). Catalysed by aconitate hydratase: 122515177, 122517050. Then: Isocitrate <=> cis-Aconitate + H2O (R01900, EC 4.2.1.3). Catalysed by aconitate hydratase: 122515177, 122517050. Alternatively: Citrate <=> Isocitrate (R01324, EC 4.2.1.3). Catalysed by aconitate hydratase: 122515177, 122517050.
(3) Isocitrate => 2-Oxoglutarate. Isocitrate + NADP+ <=> Oxalosuccinate + NADPH + H+ (R01899, EC 1.1.1.42). Catalysed by isocitrate dehydrogenase: Idh (122519429). Then: Oxalosuccinate <=> 2-Oxoglutarate + CO2 (R00268, EC 1.1.1.42). Catalysed by isocitrate dehydrogenase: Idh. Alternatively: Isocitrate + NADP+ <=> 2-Oxoglutarate + CO2 + NADPH + H+ (R00267, EC 1.1.1.42). Catalysed by isocitrate dehydrogenase: Idh. Alternatively: Isocitrate + NAD+ <=> 2-Oxoglutarate + CO2 + NADH + H+ (R00709, EC 1.1.1.41). Catalysed by isocitrate dehydrogenase (NAD+): Idh3b (122515756), Idh3a (122519027), Idh3g (122522471).
(4) 2-Oxoglutarate + Enzyme N6-(lipoyl)lysine => [Dihydrolipoyllysine-residue succinyltransferase] S-succinyldihydrolipoyllysine. 2-Oxoglutarate + Thiamin diphosphate <=> 3-Carboxy-1-hydroxypropyl-ThPP + CO2 (R00621, EC 1.2.4.2). Catalysed by 2-oxoglutarate dehydrogenase E1 component: 122516201, Nc73EF (122517889). Then: 3-Carboxy-1-hydroxypropyl-ThPP + Enzyme N6-(lipoyl)lysine <=> [Dihydrolipoyllysine-residue succinyltransferase] S-succinyldihydrolipoyllysine + Thiamin diphosphate (R03316, EC 1.2.4.2). Catalysed by 2-oxoglutarate dehydrogenase E1 component: 122516201, Nc73EF. Alternatively: 2-Oxoglutarate + Enzyme N6-(lipoyl)lysine <=> [Dihydrolipoyllysine-residue succinyltransferase] S-succinyldihydrolipoyllysine + CO2 (R01700, EC 1.2.4.2). Catalysed by 2-oxoglutarate dehydrogenase E1 component: 122516201, Nc73EF.
(5) [Dihydrolipoyllysine-residue succinyltransferase] S-succinyldihydrolipoyllysine => Succinyl-CoA + Enzyme N6-(dihydrolipoyl)lysine. Succinyl-CoA + Enzyme N6-(dihydrolipoyl)lysine <=> CoA + [Dihydrolipoyllysine-residue succinyltransferase] S-succinyldihydrolipoyllysine (R02570, EC 2.3.1.61). Catalysed by 2-oxoglutarate dehydrogenase E2 component (dihydrolipoamide succinyltransferase): 122513786.
(6) Enzyme N6-(dihydrolipoyl)lysine => Enzyme N6-(lipoyl)lysine. Enzyme N6-(dihydrolipoyl)lysine + NAD+ <=> Enzyme N6-(lipoyl)lysine + NADH + H+ (R07618, EC 1.8.1.4). Catalysed by dihydrolipoyl dehydrogenase: 122515490.
(7) Succinyl-CoA <=> Succinate. GTP + Succinate + CoA <=> GDP + Orthophosphate + Succinyl-CoA (R00432, EC 6.2.1.4). Catalysed by succinyl-CoA synthetase alpha subunit: Scsalpha1 (122525979); succinyl-CoA synthetase beta subunit: ScsbetaG (122516827). Alternatively: ITP + Succinate + CoA <=> IDP + Orthophosphate + Succinyl-CoA (R00727, EC 6.2.1.4). Catalysed by succinyl-CoA synthetase alpha subunit: Scsalpha1; succinyl-CoA synthetase beta subunit: ScsbetaG.
(8) Succinate <=> Fumarate. Quinone + Succinate <=> Hydroquinone + Fumarate (R02164, EC 1.3.5.1). Catalysed by succinate dehydrogenase (ubiquinone) flavoprotein subunit: SdhA (122515072), 122515079; succinate dehydrogenase (ubiquinone) iron-sulfur subunit: SdhB (122516947), 122524741; succinate dehydrogenase (ubiquinone) cytochrome b560 subunit: 122522982; succinate dehydrogenase (ubiquinone) membrane anchor subunit: SdhD (122520140).
(9) Fumarate <=> (S)-Malate. (S)-Malate <=> Fumarate + H2O (R01082, EC 4.2.1.2). Catalysed by fumarate hydratase, class II: 122521075.
(10) (S)-Malate <=> Oxaloacetate. (S)-Malate + NAD+ <=> Oxaloacetate + NADH + H+ (R00342, EC 1.1.1.37). Catalysed by malate dehydrogenase: Mdh1 (122523450), 122524276; malate dehydrogenase: 122515801, Mdh2 (122517149), 122523196, 122524806.

Malonate semialdehyde pathway, propanoyl-CoA => acetyl-CoA (module M00013, complete in this genome)
(1) Propanoyl-CoA => Propenoyl-CoA. Electron-transferring flavoprotein + Propanoyl-CoA <=> Reduced electron-transferring flavoprotein + Propenoyl-CoA (R04432, EC 1.3.8.1). Catalysed by butyryl-CoA dehydrogenase: Arc42 (122523895).
(2) Propenoyl-CoA => 3-Hydroxypropionyl-CoA. 3-Hydroxypropionyl-CoA <=> Propenoyl-CoA + H2O (R03045, EC 4.2.1.17). Catalysed by enoyl-CoA hydratase: Echs1 (122526013).
(3) 3-Hydroxypropionyl-CoA => 3-Hydroxypropanoate. 3-Hydroxypropanoate + CoA <=> 3-Hydroxypropionyl-CoA + H2O (R03158, EC 3.1.2.4). Catalysed by 3-hydroxyisobutyryl-CoA hydrolase: 122514036, 122514481.
(4) 3-Hydroxypropanoate => 3-Oxopropanoate. 3-Hydroxypropanoate + NAD+ <=> 3-Oxopropanoate + NADH + H+ (R01608, EC 1.1.1.59). Catalysed by 3-hydroxyisobutyrate/3-hydroxypropionate dehydrogenase: 122525031.
(5) 3-Oxopropanoate => Acetyl-CoA. 3-Oxopropanoate + CoA + NAD+ <=> Acetyl-CoA + CO2 + NADH + H+ (R00705, EC 1.2.1.18, 1.2.1.27). Catalysed by malonate-semialdehyde dehydrogenase (acetylating) / methylmalonate-semialdehyde dehydrogenase: 122520052. Alternatively: 3-Oxopropanoate + CoA + NADP+ <=> Acetyl-CoA + CO2 + NADPH + H+ (R00706, EC 1.2.1.18). Catalysed by malonate-semialdehyde dehydrogenase (acetylating) / methylmalonate-semialdehyde dehydrogenase: 122520052.

Glycine cleavage system (module M00621, complete in this genome)
(1) Glycine + Lipoylprotein <=> [Protein]-S8-aminomethyldihydrolipoyllysine + CO2 (R03425, EC 1.4.4.2). Catalysed by glycine cleavage system P protein (glycine dehydrogenase): 122514583.
(2) [Protein]-S8-aminomethyldihydrolipoyllysine + Tetrahydrofolate <=> Dihydrolipoylprotein + 5,10-Methylenetetrahydrofolate + Ammonia (R04125, EC 2.1.2.10). Catalysed by glycine cleavage system T protein (aminomethyltransferase): 122522174.
(3) Dihydrolipoylprotein => Lipoylprotein. Dihydrolipoylprotein + NAD+ <=> Lipoylprotein + NADH + H+ (R03815, EC 1.8.1.4). Catalysed by dihydrolipoyl dehydrogenase: 122515490.
(4) From the substrate of step 2: Glycine + Tetrahydrofolate => Ammonia + 5,10-Methylenetetrahydrofolate. Glycine + Tetrahydrofolate + NAD+ <=> 5,10-Methylenetetrahydrofolate + Ammonia + CO2 + NADH + H+ (R01221, EC 1.4.1.27). Catalysed by glycine cleavage system P protein (glycine dehydrogenase): 122514583; dihydrolipoyl dehydrogenase: 122515490; glycine cleavage system T protein (aminomethyltransferase): 122522174; glycine cleavage system H protein: ppl (122525605).

Serine biosynthesis, glycerate-3P => serine (module M00020, complete in this genome)
(1) 3-Phospho-D-glycerate => 3-Phosphonooxypyruvate. 3-Phospho-D-glycerate + NAD+ <=> 3-Phosphonooxypyruvate + NADH + H+ (R01513, EC 1.1.1.95). Catalysed by D-3-phosphoglycerate dehydrogenase / 2-oxoglutarate reductase: 122522463.
(2) 3-Phosphonooxypyruvate => O-Phospho-L-serine. O-Phospho-L-serine + 2-Oxoglutarate <=> 3-Phosphonooxypyruvate + L-Glutamate (R04173, EC 2.6.1.52). Catalysed by phosphoserine aminotransferase: 122519869.
(3) O-Phospho-L-serine => L-Serine. O-Phospho-L-serine + H2O <=> L-Serine + Orthophosphate (R00582, EC 3.1.3.3). Catalysed by phosphoserine phosphatase: aay (122520000).

Reductive pentose phosphate cycle (Calvin cycle) (module M00165, partly present)
(1) CO2 + D-Ribulose 1,5-bisphosphate => 3-Phospho-D-glycerate. Reaction R00024. No gene is listed for this step.
(2) 3-Phospho-D-glycerate <=> 3-Phospho-D-glyceroyl phosphate. Reaction R01512 (Pgk), as in step 7 of module M00001.
(3) 3-Phospho-D-glyceroyl phosphate <=> D-Glyceraldehyde 3-phosphate. Reaction R01061 (122523302, 122523389), as in step 6 of module M00001.
(4) D-Glyceraldehyde 3-phosphate <=> Glycerone phosphate. Reaction R01015 (Tpi), as in step 5 of module M00001.
(5) D-Glyceraldehyde 3-phosphate + Glycerone phosphate <=> D-Fructose 1,6-bisphosphate. Reaction R01068 (122515003, 122516148, 122519263, Ald1, 122521744, 122524557), as in step 4 of module M00001.
(6) D-Fructose 1,6-bisphosphate => D-Fructose 6-phosphate. D-Fructose 1,6-bisphosphate + H2O <=> D-Fructose 6-phosphate + Orthophosphate (R00762, EC 3.1.3.11). Catalysed by fructose-1,6-bisphosphatase I: fbp (122521426).
(7) D-Fructose 6-phosphate + D-Glyceraldehyde 3-phosphate <=> D-Erythrose 4-phosphate + D-Xylulose 5-phosphate. Reaction R01067 (122523818), as in step 8 of module M00004.
(8) D-Erythrose 4-phosphate + Glycerone phosphate => Sedoheptulose 1,7-bisphosphate. Sedoheptulose 1,7-bisphosphate <=> Glycerone phosphate + D-Erythrose 4-phosphate (R01829, EC 4.1.2.13). Catalysed by fructose-bisphosphate aldolase, class I: 122515003, 122516148, 122519263, Ald1, 122521744, 122524557.
(9) From the product of step 7: D-Erythrose 4-phosphate + D-Fructose 6-phosphate <=> Sedoheptulose 7-phosphate + D-Glyceraldehyde 3-phosphate. Reaction R08575 (Taldo), as in step 7 of module M00004.
(10) From the product of step 8: Sedoheptulose 1,7-bisphosphate => Sedoheptulose 7-phosphate. Reaction R01845. No gene is listed for this step.
(11) Sedoheptulose 7-phosphate + D-Glyceraldehyde 3-phosphate <=> D-Ribose 5-phosphate + D-Xylulose 5-phosphate. Reaction R01641 (122523818), as in step 6 of module M00004.
(12) D-Ribose 5-phosphate <=> D-Ribulose 5-phosphate. Reaction R01056 (Rpi), as in step 5 of module M00004.
(13) From the product of step 11: D-Xylulose 5-phosphate <=> D-Ribulose 5-phosphate. Reaction R01529 (Rpe), as in step 4 of module M00004.
(14) D-Ribulose 5-phosphate => D-Ribulose 1,5-bisphosphate. Reaction R01523. No gene is listed for this step.

Photorespiration (module M00532, partly present)
(1) D-Ribulose 1,5-bisphosphate => 2-Phosphoglycolate + 3-Phospho-D-glycerate. Reaction R03140. No gene is listed for this step.
(2) 2-Phosphoglycolate => Glycolate. 2-Phosphoglycolate + H2O <=> Glycolate + Orthophosphate (R01334, EC 3.1.3.18). Catalysed by phosphoglycolate phosphatase: 122517235.
(3) Glycolate + Oxygen <=> Glyoxylate + Hydrogen peroxide (R00475, EC 1.1.3.15). Catalysed by (S)-2-hydroxy-acid oxidase: Hao (122519522).
(4) Hydrogen peroxide => Oxygen. 2 Hydrogen peroxide <=> Oxygen + 2 H2O (R00009, EC 1.11.1.6). Catalysed by catalase: Cat (122520115).
(5) From the product of step 3: Glyoxylate + L-Glutamate => 2-Oxoglutarate + Glycine. Glycine + 2-Oxoglutarate <=> Glyoxylate + L-Glutamate (R00372, EC 2.6.1.44). Catalysed by alanine-glyoxylate transaminase / (R)-3-amino-2-methylpropionate-pyruvate transaminase: 122515301; alanine-glyoxylate transaminase / serine-glyoxylate transaminase / serine-pyruvate transaminase: Agxt (122516153).
- Alternative to step 5: Glyoxylate => Glycine. L-Alanine + Glyoxylate <=> Pyruvate + Glycine (R00369, EC 2.6.1.44). Catalysed by alanine-glyoxylate transaminase / (R)-3-amino-2-methylpropionate-pyruvate transaminase: 122515301; alanine-glyoxylate transaminase / serine-glyoxylate transaminase / serine-pyruvate transaminase: Agxt.
(6) Glycine => L-Serine. 5,10-Methylenetetrahydrofolate + Glycine + H2O <=> Tetrahydrofolate + L-Serine (R00945, EC 2.1.2.1). Catalysed by glycine hydroxymethyltransferase: Shmt (122516904).
(7) L-Serine + Glyoxylate <=> Hydroxypyruvate + Glycine (R00588, EC 2.6.1.45). Catalysed by alanine-glyoxylate transaminase / serine-glyoxylate transaminase / serine-pyruvate transaminase: Agxt.
(8) Hydroxypyruvate => D-Glycerate. Reaction R01388 or R01392. No gene is listed for this step.
(9) D-Glycerate => 3-Phospho-D-glycerate. Reaction R01514. No gene is listed for this step.
(10) From the product of step 7: Glycine => Ammonia. Reaction R01221 (122514583, 122515490, 122522174, ppl), as in step 4 of module M00621.

Further reactions
- Crotonoyl-CoA <=> (S)-3-Hydroxybutanoyl-CoA. (S)-3-Hydroxybutanoyl-CoA <=> Crotonoyl-CoA + H2O (R03026, EC 4.2.1.17). Catalysed by enoyl-CoA hydratase: Echs1.
- Acetoacetyl-CoA <=> Acetyl-CoA. 2 Acetyl-CoA <=> CoA + Acetoacetyl-CoA (R00238, EC 2.3.1.9). Catalysed by acetyl-CoA C-acetyltransferase: Acat1 (122515736), Acat2 (122522330).
- Pyruvate => Oxaloacetate. ATP + Pyruvate + HCO3- <=> ADP + Orthophosphate + Oxaloacetate (R00344, EC 6.4.1.1). Catalysed by pyruvate carboxylase: PCB (122520054).
- D-Glycerate => 2-Phospho-D-glycerate. D-Glycerate + ATP <=> 2-Phospho-D-glycerate + ADP (R08572, EC 2.7.1.165). Catalysed by glycerate 2-kinase: 122519795, 122525711.
- Oxaloacetate <=> L-Aspartate. L-Aspartate + 2-Oxoglutarate <=> Oxaloacetate + L-Glutamate (R00355, EC 2.6.1.1). Catalysed by aspartate aminotransferase, cytoplasmic: Got1 (122516792); aspartate aminotransferase, mitochondrial: Got2 (122519111).
- Pyruvate <=> L-Alanine. L-Alanine + 2-Oxoglutarate <=> Pyruvate + L-Glutamate (R00258, EC 2.6.1.2). Catalysed by alanine transaminase: 122520557.
- Acetate => Acetyl-CoA. ATP + Acetate + CoA <=> AMP + Diphosphate + Acetyl-CoA (R00235, EC 6.2.1.1). Catalysed by acetyl-CoA synthetase: AcCoAS (122524148).
- (S)-Malate <=> Pyruvate + CO2. (S)-Malate + NADP+ <=> Pyruvate + CO2 + NADPH + H+ (R00216, EC 1.1.1.40). Catalysed by malate dehydrogenase (oxaloacetate-decarboxylating)(NADP+): 122513823, Men (122516924).
- D-Ribose 5-phosphate <=> 5-Phospho-alpha-D-ribose 1-diphosphate. ATP + D-Ribose 5-phosphate <=> AMP + 5-Phospho-alpha-D-ribose 1-diphosphate (R01049, EC 2.7.6.1). Catalysed by ribose-phosphate pyrophosphokinase: Prps (122524336).
- 2-Oxoglutarate <=> L-Glutamate. L-Glutamate + NADP+ + H2O <=> 2-Oxoglutarate + Ammonia + NADPH + H+ (R00248, EC 1.4.1.3). Catalysed by glutamate dehydrogenase (NAD(P)+): Gdh (122513891).
- Pyruvate => Acetyl-CoA. Pyruvate + CoA + NAD+ <=> Acetyl-CoA + CO2 + NADH + H+ (R00209, EC 1.2.1.104). Catalysed by pyruvate dehydrogenase E1 component subunit alpha: 122516006; pyruvate dehydrogenase E1 component subunit beta: 122514479, Pdhb (122515785); dihydrolipoyl dehydrogenase: 122515490; pyruvate dehydrogenase E2 component (dihydrolipoyllysine-residue acetyltransferase): 122514512, muc (122523018).
- Butanoyl-CoA => Crotonoyl-CoA. Butanoyl-CoA + FAD <=> FADH2 + Crotonoyl-CoA (R01175, EC 1.3.8.1). Catalysed by butyryl-CoA dehydrogenase: Arc42.
- 2-Oxoglutarate => Succinyl-CoA. 2-Oxoglutarate + CoA + NAD+ <=> Succinyl-CoA + CO2 + NADH + H+ (R08549, EC 1.2.1.105). Catalysed by 2-oxoglutarate dehydrogenase E1 component: 122516201, Nc73EF; dihydrolipoyl dehydrogenase: 122515490; 2-oxoglutarate dehydrogenase E2 component (dihydrolipoamide succinyltransferase): 122513786.
- alpha-D-Glucose 6-phosphate <=> beta-D-Fructose 6-phosphate (R02740, EC 5.3.1.9). Catalysed by glucose-6-phosphate isomerase: Pgi.
- Formaldehyde => Formate. S-Formylglutathione + H2O <=> Formate + Glutathione (R00527, EC 3.1.2.12). Catalysed by S-formylglutathione hydrolase: 122523029.
- Formaldehyde => Formate. S-(Hydroxymethyl)glutathione + NAD+ <=> S-Formylglutathione + NADH + H+ (R06983, EC 1.1.1.284). Catalysed by S-(hydroxymethyl)glutathione dehydrogenase / alcohol dehydrogenase: Fdh (122525299).
- D-Glucono-1,5-lactone => D-Gluconic acid. D-Glucono-1,5-lactone + H2O <=> D-Gluconic acid (R01519, EC 3.1.1.17). Catalysed by gluconolactonase: 122514533.

Modules complete in this genome
- Serine biosynthesis, glycerate-3P => serine (M00020)
- Citrate cycle, first carbon oxidation, oxaloacetate => 2-oxoglutarate (M00010)
- Citrate cycle, second carbon oxidation, 2-oxoglutarate => oxaloacetate (M00011)
- Glycolysis, core module involving three-carbon compounds (M00002)
- Pentose phosphate pathway (Pentose phosphate cycle) (M00004)
- PRPP biosynthesis, ribose-5P => PRPP (M00005)
- Pentose phosphate pathway, oxidative phase, glucose-6P => ribulose-5P (M00006)
- Glycolysis (Embden-Meyerhof pathway), glucose => pyruvate (M00001)
- Pentose phosphate pathway, non-oxidative phase, fructose-6P => ribose-5P (M00007)
- Citrate cycle (TCA cycle, Krebs cycle) (M00009)
- Malonate semialdehyde pathway, propanoyl-CoA => acetyl-CoA (M00013)
- Glycine cleavage system (M00621)
- Pyruvate oxidation, pyruvate => acetyl-CoA (M00307)
